model_spneumoniaeR6 (BioSystemsUM/biomeneco): Citrate cycle (TCA cycle)
Organism: an organism or community that the file does not name
4 reactions and 4 genes.

- Enzyme N6-(dihydrolipoyl)lysine + Acetyl-CoA <=> CoA + [Dihydrolipoyllysine-residue acetyltransferase] S-acetyldihydrolipoyllysine in the inlasmic. Acetyl-CoA+EnzymeN6-(dihydrolipoyl)lysine<=>CoA+[Dihydrolipoyllysine-residueacetyltransferase]S-acetyldihydrolipoyllysine (EC 2.3.1.12), encoded by acoC [spr1049]. KEGG R02569.
- Enzyme N6-(dihydrolipoyl)lysine + NAD+ <=> NADH + H+ + Enzyme N6-(lipoyl)lysine in the inlasmic. EnzymeN6-(dihydrolipoyl)lysine+NAD+<=>EnzymeN6-(lipoyl)lysine+NADH+H+ (EC 1.8.1.4), encoded by acoL [spr1048]. KEGG R07618.
- 2-(alpha-Hydroxyethyl)thiamine diphosphate + Enzyme N6-(lipoyl)lysine => Thiamin diphosphate + [Dihydrolipoyllysine-residue acetyltransferase] S-acetyldihydrolipoyllysine in the inlasmic. 2-(alpha-Hydroxyethyl)thiaminediphosphate+EnzymeN6-(lipoyl)lysine=>[Dihydrolipoyllysine-residueacetyltransferase]S-acetyldihydrolipoyllysine+Thiamindiphosphate (EC 1.2.4.1), no gene assigned. KEGG R03270.
- Thiamin diphosphate + Pyruvate => 2-(alpha-Hydroxyethyl)thiamine diphosphate + CO2 in the inlasmic. Pyruvate+Thiamindiphosphate=>2-(alpha-Hydroxyethyl)thiaminediphosphate+CO2 (EC 1.2.4.1, 2.2.1.6, 4.1.1.1), encoded by ilvH [spr0402] or ilvB [spr0401]. KEGG R00014.

Genes: ilvH, ilvB, acoC, acoL